Citrate cycle (TCA cycle) - Lactiplantibacillus plantarum WCFS1
KEGG pathway lpl00020
Organism: Lactiplantibacillus plantarum WCFS1 (Prokaryotes > Bacteria > Bacilli > Lactiplantibacillus)
Derived from the reference map by orthology, which does not show that the pathway is active here.
Class: Metabolism > Carbohydrate metabolism

## Pyruvate oxidation, pyruvate => acetyl-CoA (module M00307, complete in this genome)
1. Pyruvate + Thiamin diphosphate => 2-(alpha-Hydroxyethyl)thiamine diphosphate. Pyruvate + Thiamin diphosphate <=> 2-(alpha-Hydroxyethyl)thiamine diphosphate + CO2 (R00014, EC 1.2.4.1). Catalysed by pyruvate dehydrogenase E1 component subunit alpha: pdhA (lp_2154); pyruvate dehydrogenase E1 component subunit beta: pdhB (lp_2153).
2. 2-(alpha-Hydroxyethyl)thiamine diphosphate + Enzyme N6-(lipoyl)lysine <=> [Dihydrolipoyllysine-residue acetyltransferase] S-acetyldihydrolipoyllysine + Thiamin diphosphate (R03270, EC 1.2.4.1). Catalysed by pyruvate dehydrogenase E1 component subunit alpha: pdhA; pyruvate dehydrogenase E1 component subunit beta: pdhB.
3. [Dihydrolipoyllysine-residue acetyltransferase] S-acetyldihydrolipoyllysine <=> Acetyl-CoA + Enzyme N6-(dihydrolipoyl)lysine. Acetyl-CoA + Enzyme N6-(dihydrolipoyl)lysine <=> CoA + [Dihydrolipoyllysine-residue acetyltransferase] S-acetyldihydrolipoyllysine (R02569, EC 2.3.1.12). Catalysed by pyruvate dehydrogenase E2 component (dihydrolipoyllysine-residue acetyltransferase): pdhC (lp_2152).
- Alternative to steps 1-3: Pyruvate => Acetyl-CoA. Pyruvate + CoA + NAD+ <=> Acetyl-CoA + CO2 + NADH + H+ (R00209, EC 1.2.1.104). Catalysed by pyruvate dehydrogenase E1 component subunit alpha: pdhA; pyruvate dehydrogenase E1 component subunit beta: pdhB; dihydrolipoyl dehydrogenase: pdhD (lp_2151); pyruvate dehydrogenase E2 component (dihydrolipoyllysine-residue acetyltransferase): pdhC.
4. Enzyme N6-(dihydrolipoyl)lysine <=> Enzyme N6-(lipoyl)lysine. Enzyme N6-(dihydrolipoyl)lysine + NAD+ <=> Enzyme N6-(lipoyl)lysine + NADH + H+ (R07618, EC 1.8.1.4). Catalysed by dihydrolipoyl dehydrogenase: pdhD.

## Further reactions
- Fumarate <=> (S)-Malate. (S)-Malate <=> Fumarate + H2O (R01082, EC 4.2.1.2). Catalysed by fumarate hydratase, class II: fum (lp_1112).
- Oxaloacetate => Phosphoenolpyruvate. ATP + Oxaloacetate <=> ADP + Phosphoenolpyruvate + CO2 (R00341, EC 4.1.1.49). Catalysed by phosphoenolpyruvate carboxykinase (ATP): pck (lp_3418).
- Pyruvate => Oxaloacetate. ATP + Pyruvate + HCO3- <=> ADP + Orthophosphate + Oxaloacetate (R00344, EC 6.4.1.1). Catalysed by pyruvate carboxylase: pycA (lp_2136).

## Modules complete in this genome
- Pyruvate oxidation, pyruvate => acetyl-CoA (M00307)
